Fatty acid degradation in Yarrowia lipolytica CLIB122
Subsystem of blankName (SysBioChalmers/Yarrowia_Multifactor), a genome-scale metabolic model of Yarrowia lipolytica CLIB122. It holds 127 reactions and 16 genes.

reaction | equation | compartment | EC | gene rule | PMID
100: acetyl-CoA C-acyltransferase (palmitoyl-CoA) | 3-oxooctadecanoyl-CoA [peroxisome] + CoA [peroxisome] + 0.808164 prot_Q05493 [cytoplasm] → acetyl-CoA [peroxisome] + palmitoyl-CoA [peroxisome] | several | - | YALI0E18568g | -
123: acyl-CoA oxidase (hexadecanoyl-CoA) | palmitoyl-CoA [peroxisome] + oxygen [peroxisome] + 0.277813 prot_O74936 [cytoplasm] → hydrogen peroxide [peroxisome] + hexadec-2-enoyl-CoA [peroxisome] | several | - | YALI0D24750g | -
120: acyl-CoA oxidase (decanoyl-CoA) | decanoyl-CoA [peroxisome] + oxygen [peroxisome] + 1.16639 prot_O74936 [cytoplasm] → hydrogen peroxide [peroxisome] + trans-dec-2-enoyl-CoA [peroxisome] | several | - | YALI0D24750g | -
121: acyl-CoA oxidase (dodecanoyl-CoA) | lauroyl-CoA [peroxisome] + oxygen [peroxisome] + 1.19967 prot_O74936 [cytoplasm] → hydrogen peroxide [peroxisome] + trans-dodec-2-enoyl-CoA [peroxisome] | several | - | YALI0D24750g | -
122: acyl-CoA oxidase (hexacosanoyl-CoA) | oxygen [peroxisome] + hexacosanoyl-CoA [peroxisome] + 1.37745 prot_O74936 [cytoplasm] → hydrogen peroxide [peroxisome] + trans-hexacos-2-enoyl-CoA [peroxisome] | several | - | YALI0D24750g | -
125: acyl-CoA oxidase (tetradecanoyl-CoA) | myristoyl-CoA [peroxisome] + oxygen [peroxisome] + 1.23056 prot_O74936 [cytoplasm] → hydrogen peroxide [peroxisome] + trans-tetradec-2-enoyl-CoA [peroxisome] | several | - | YALI0D24750g | -
2140: fatty-acyl-CoA synthase (n-C16:0CoA) | 21 H+_p+1 + 7 malonyl-CoA + 14 NADPH + acetyl-CoA + 6.42353 prot_P34229 + 5.59487 prot_Q6CE16 → palmitoyl-CoA + 7 H2O + 14 NADP(+) + 7 CoA + 7 CO2 | cytoplasm | - | YALI0B15059g and YALI0B19382g | -
2141: fatty-acyl-CoA synthase (n-C18:0CoA) | 24 H+_p+1 + 8 malonyl-CoA + 16 NADPH + acetyl-CoA + 6.42353 prot_P34229 + 5.59487 prot_Q6CE16 → stearoyl-CoA + 8 H2O + 16 NADP(+) + 8 CoA + 8 CO2 | cytoplasm | - | YALI0B15059g and YALI0B19382g | -
2194: fatty-acid--CoA ligase (dodecanoate), ER membrane | ATP [endoplasmic reticulum membrane] + laurate [endoplasmic reticulum membrane] + CoA [endoplasmic reticulum membrane] + 0.824184 prot_Q6C8Q3 [cytoplasm] → lauroyl-CoA [endoplasmic reticulum membrane] + AMP [endoplasmic reticulum membrane] + diphosphate [endoplasmic reticulum membrane] | several | - | YALI0D17864g | -
2195: fatty-acid--CoA ligase (tetradecanoate), ER membrane | ATP [endoplasmic reticulum membrane] + myristate [endoplasmic reticulum membrane] + CoA [endoplasmic reticulum membrane] + 0.824184 prot_Q6C8Q3 [cytoplasm] → myristoyl-CoA [endoplasmic reticulum membrane] + AMP [endoplasmic reticulum membrane] + diphosphate [endoplasmic reticulum membrane] | several | - | YALI0D17864g | -
2196: fatty-acid--CoA ligase (hexadecanoate), ER membrane | ATP [endoplasmic reticulum membrane] + palmitate [endoplasmic reticulum membrane] + CoA [endoplasmic reticulum membrane] + 0.824184 prot_Q6C8Q3 [cytoplasm] → palmitoyl-CoA [endoplasmic reticulum membrane] + AMP [endoplasmic reticulum membrane] + diphosphate [endoplasmic reticulum membrane] | several | - | YALI0D17864g | -
2197: fatty-acid--CoA ligase (hexadecenoate), ER membrane | ATP [endoplasmic reticulum membrane] + palmitoleate [endoplasmic reticulum membrane] + CoA [endoplasmic reticulum membrane] + 0.824184 prot_Q6C8Q3 [cytoplasm] → AMP [endoplasmic reticulum membrane] + palmitoleoyl-CoA [endoplasmic reticulum membrane] + diphosphate [endoplasmic reticulum membrane] | several | - | YALI0D17864g | -
2198: fatty-acid--CoA ligase (octadecanoate), ER membrane | ATP [endoplasmic reticulum membrane] + stearate [endoplasmic reticulum membrane] + CoA [endoplasmic reticulum membrane] + 0.824184 prot_Q6C8Q3 [cytoplasm] → stearoyl-CoA [endoplasmic reticulum membrane] + AMP [endoplasmic reticulum membrane] + diphosphate [endoplasmic reticulum membrane] | several | - | YALI0D17864g | -
2199: fatty-acid--CoA ligase (octadecenoate), ER membrane | ATP [endoplasmic reticulum membrane] + oleate [endoplasmic reticulum membrane] + CoA [endoplasmic reticulum membrane] + 0.824184 prot_Q6C8Q3 [cytoplasm] → AMP [endoplasmic reticulum membrane] + oleoyl-CoA [endoplasmic reticulum membrane] + diphosphate [endoplasmic reticulum membrane] | several | - | YALI0D17864g | -
2200: fatty-acid--CoA ligase (dodecanoate), lipid particle | ATP [lipid particle] + laurate [lipid particle] + CoA [lipid particle] + 0.824184 prot_Q6C8Q3 [cytoplasm] → AMP [lipid particle] + lauroyl-CoA [lipid particle] + diphosphate [lipid particle] | several | - | YALI0D17864g | -
2201: fatty-acid--CoA ligase (tetradecanoate), lipid particle | ATP [lipid particle] + myristate [lipid particle] + CoA [lipid particle] + 0.824184 prot_Q6C8Q3 [cytoplasm] → AMP [lipid particle] + myristoyl-CoA [lipid particle] + diphosphate [lipid particle] | several | - | YALI0D17864g | -
2202: fatty-acid--CoA ligase (hexadecanoate), lipid particle | ATP [lipid particle] + palmitate [lipid particle] + CoA [lipid particle] + 0.824184 prot_Q6C8Q3 [cytoplasm] → AMP [lipid particle] + palmitoyl-CoA [lipid particle] + diphosphate [lipid particle] | several | - | YALI0D17864g | -
2203: fatty-acid--CoA ligase (hexadecenoate), lipid particle | ATP [lipid particle] + palmitoleate [lipid particle] + CoA [lipid particle] + 0.824184 prot_Q6C8Q3 [cytoplasm] → AMP [lipid particle] + palmitoleoyl-CoA [lipid particle] + diphosphate [lipid particle] | several | - | YALI0D17864g | -
2204: fatty-acid--CoA ligase (octadecanoate), lipid particle | ATP [lipid particle] + stearate [lipid particle] + CoA [lipid particle] + 0.824184 prot_Q6C8Q3 [cytoplasm] → AMP [lipid particle] + stearoyl-CoA [lipid particle] + diphosphate [lipid particle] | several | - | YALI0D17864g | -
2205: fatty-acid--CoA ligase (octadecenoate), lipid particle | ATP [lipid particle] + oleate [lipid particle] + CoA [lipid particle] + 0.824184 prot_Q6C8Q3 [cytoplasm] → AMP [lipid particle] + oleoyl-CoA [lipid particle] + diphosphate [lipid particle] | several | - | YALI0D17864g | -
2206: fatty-acid--CoA ligase (hexadecenoate), peroxisome | palmitoleate [peroxisome] + CoA [peroxisome] + ATP [peroxisome] + 15.7304 prot_Q6C5Q8 [cytoplasm] → palmitoleoyl-CoA [peroxisome] + AMP [peroxisome] + diphosphate [peroxisome] | several | - | YALI0E16016g | -
2242_EXP_1: acyl-CoA oxidase (palmitoleoyl-CoA) | palmitoleoyl-CoA [peroxisome] + oxygen [peroxisome] + 2.32789 prot_O74935 [cytoplasm] → trans-2,cis-9-hexadecadienoyl-CoA [peroxisome] + hydrogen peroxide [peroxisome] | several | - | YALI0F10857g | -
2260: 2-enoyl-CoA hydratase (3-hydroxy-cis-hexadec-9-enoyl-CoA) | trans-2,cis-9-hexadecadienoyl-CoA [peroxisome] + H2O [peroxisome] + 0.375386 prot_F2Z6I5 [cytoplasm] → (R)-3-hydroxy-cis-hexadec-9-enoyl-CoA [peroxisome] | several | - | YALI0E15378g | -
2277: 3-hydroxyacyl-CoA dehydrogenase (3-oxo-cis-hexadec-9-enoyl-CoA) | NAD [peroxisome] + (R)-3-hydroxy-cis-hexadec-9-enoyl-CoA [peroxisome] + 0.375386 prot_F2Z6I5 [cytoplasm] → H+_p+1 [peroxisome] + NADH [peroxisome] + 3-oxo-cis-hexadec-9-enoyl-CoA [peroxisome] | several | - | YALI0E15378g | -
2270_REV: 3-hydroxyacyl-CoA dehydrogenase (3-oxohexacosanoyl-CoA) (reversible) | H+_p+1 [peroxisome] + NADH [peroxisome] + 3-oxohexacosanoyl-CoA [peroxisome] + 1.8636 prot_F2Z6I5 [cytoplasm] → NAD [peroxisome] + (R)-3-hydroxyhexacosanoyl-CoA [peroxisome] | several | - | YALI0E15378g | -
2270: 3-hydroxyacyl-CoA dehydrogenase (3-oxohexacosanoyl-CoA) | NAD [peroxisome] + (R)-3-hydroxyhexacosanoyl-CoA [peroxisome] + 2.56365 prot_F2Z6I5 [cytoplasm] → H+_p+1 [peroxisome] + NADH [peroxisome] + 3-oxohexacosanoyl-CoA [peroxisome] | several | - | YALI0E15378g | -
2303_EXP_1: 2,4-dienoyl-CoA reductase (trans-2,trans-4-dodecadienoyl-CoA) | H+_p+1 [peroxisome] + trans-2,trans-4-dodecadienoyl-CoA [peroxisome] + NADPH [peroxisome] + 0.222468 prot_Q6CD80 [cytoplasm] → trans-dodec-3-enoyl-CoA [peroxisome] + NADP(+) [peroxisome] | several | - | YALI0C03003g | -
2297: delta3,delta2-enoyl-CoA isomerase (trans-dodec-3-enoyl-CoA) | trans-dodec-3-enoyl-CoA [peroxisome] + 0.00182455 prot_Q6CF43 [cytoplasm] → trans-dodec-2-enoyl-CoA [peroxisome] | several | - | YALI0B10406g | -
2303_EXP_2: 2,4-dienoyl-CoA reductase (trans-2,trans-4-dodecadienoyl-CoA) | H+_p+1 [peroxisome] + trans-2,trans-4-dodecadienoyl-CoA [peroxisome] + NADPH [peroxisome] + 0.221501 prot_Q6CAL6 [cytoplasm] → trans-dodec-3-enoyl-CoA [peroxisome] + NADP(+) [peroxisome] | several | - | YALI0D01694g | -
2303_EXP_3: 2,4-dienoyl-CoA reductase (trans-2,trans-4-dodecadienoyl-CoA) | H+_p+1 [peroxisome] + trans-2,trans-4-dodecadienoyl-CoA [peroxisome] + NADPH [peroxisome] + 0.219026 prot_Q6C5X5 [cytoplasm] → trans-dodec-3-enoyl-CoA [peroxisome] + NADP(+) [peroxisome] | several | - | YALI0E14322g | -
2304_EXP_1: 2,4-dienoyl-CoA reductase (trans-2,trans-4-tetradecadienoyl-CoA) | H+_p+1 [peroxisome] + trans-2,trans-4-tetradecadienoyl-CoA [peroxisome] + NADPH [peroxisome] + 0.222468 prot_Q6CD80 [cytoplasm] → trans-tetradec-3-enoyl-CoA [peroxisome] + NADP(+) [peroxisome] | several | - | YALI0C03003g | -
2300: delta3,delta2-enoyl-CoA isomerase (trans-tetradec-3-enoyl-CoA) | trans-tetradec-3-enoyl-CoA [peroxisome] + 0.00182455 prot_Q6CF43 [cytoplasm] → trans-tetradec-2-enoyl-CoA [peroxisome] | several | - | YALI0B10406g | -
2304_EXP_2: 2,4-dienoyl-CoA reductase (trans-2,trans-4-tetradecadienoyl-CoA) | H+_p+1 [peroxisome] + trans-2,trans-4-tetradecadienoyl-CoA [peroxisome] + NADPH [peroxisome] + 0.221501 prot_Q6CAL6 [cytoplasm] → trans-tetradec-3-enoyl-CoA [peroxisome] + NADP(+) [peroxisome] | several | - | YALI0D01694g | -
2304_EXP_3: 2,4-dienoyl-CoA reductase (trans-2,trans-4-tetradecadienoyl-CoA) | H+_p+1 [peroxisome] + trans-2,trans-4-tetradecadienoyl-CoA [peroxisome] + NADPH [peroxisome] + 0.219026 prot_Q6C5X5 [cytoplasm] → trans-tetradec-3-enoyl-CoA [peroxisome] + NADP(+) [peroxisome] | several | - | YALI0E14322g | -
101: acetyl-CoA C-acyltransferase (tetracosanoyl-CoA) | CoA [peroxisome] + 3-oxohexacosanoyl-CoA [peroxisome] + 1.86259 prot_Q05493 [cytoplasm] → acetyl-CoA [peroxisome] + tetracosanoyl-CoA [peroxisome] | several | - | YALI0E18568g | -
2241_EXP_1: acyl-CoA oxidase (tetracosanoyl-CoA) | tetracosanoyl-CoA [peroxisome] + oxygen [peroxisome] + 2.40768 prot_O74935 [cytoplasm] → trans-tetracos-2-enoyl-CoA [peroxisome] + hydrogen peroxide [peroxisome] | several | - | YALI0F10857g | -
2259_EXP_1: 2-enoyl-CoA hydratase (3-hydroxytetracosanoyl-CoA) | trans-tetracos-2-enoyl-CoA [peroxisome] + H2O [peroxisome] + 0.375386 prot_F2Z6I5 [cytoplasm] → (R)-3-hydroxytetracosanoyl-CoA [peroxisome] | several | - | YALI0E15378g | -
2276: 3-hydroxyacyl-CoA dehydrogenase (3-oxotetracosanoyl-CoA) | NAD [peroxisome] + (R)-3-hydroxytetracosanoyl-CoA [peroxisome] + 2.52688 prot_F2Z6I5 [cytoplasm] → H+_p+1 [peroxisome] + NADH [peroxisome] + 3-oxotetracosanoyl-CoA [peroxisome] | several | - | YALI0E15378g | -
2288: acetyl-CoA C-acyltransferase (docosanoyl-CoA) | 3-oxotetracosanoyl-CoA [peroxisome] + CoA [peroxisome] + 1.86259 prot_Q05493 [cytoplasm] → docosanoyl-CoA [peroxisome] + acetyl-CoA [peroxisome] | several | - | YALI0E18568g | -
2240_EXP_1: acyl-CoA oxidase (docosanoyl-CoA) | docosanoyl-CoA [peroxisome] + oxygen [peroxisome] + 2.37506 prot_O74935 [cytoplasm] → trans-docos-2-enoyl-CoA [peroxisome] + hydrogen peroxide [peroxisome] | several | - | YALI0F10857g | -
2258_EXP_1: 2-enoyl-CoA hydratase (3-hydroxydocosanoyl-CoA) | trans-docos-2-enoyl-CoA [peroxisome] + H2O [peroxisome] + 2.85969 prot_F2Z6I5 [cytoplasm] → (R)-3-hydroxydocosanoyl-CoA [peroxisome] | several | - | YALI0E15378g | -
2275: 3-hydroxyacyl-CoA dehydrogenase (3-oxodocosanoyl-CoA) | NAD [peroxisome] + (R)-3-hydroxydocosanoyl-CoA [peroxisome] + 2.48774 prot_F2Z6I5 [cytoplasm] → H+_p+1 [peroxisome] + NADH [peroxisome] + 3-oxodocosanoyl-CoA [peroxisome] | several | - | YALI0E15378g | -
2287: acetyl-CoA C-acyltransferase (icosanoyl-CoA) | 3-oxodocosanoyl-CoA [peroxisome] + CoA [peroxisome] + 1.86259 prot_Q05493 [cytoplasm] → icosanoyl-CoA [peroxisome] + acetyl-CoA [peroxisome] | several | - | YALI0E18568g | -
2239_EXP_1: acyl-CoA oxidase (icosanoyl-CoA) | icosanoyl-CoA [peroxisome] + oxygen [peroxisome] + 2.3417 prot_O74935 [cytoplasm] → trans-icos-2-enoyl-CoA [peroxisome] + hydrogen peroxide [peroxisome] | several | - | YALI0F10857g | -
2257_EXP_1: 2-enoyl-CoA hydratase (3-hydroxyicosanoyl-CoA) | trans-icos-2-enoyl-CoA [peroxisome] + H2O [peroxisome] + 0.375386 prot_F2Z6I5 [cytoplasm] → (R)-3-hydroxyicosanoyl-CoA [peroxisome] | several | - | YALI0E15378g | -
2274: 3-hydroxyacyl-CoA dehydrogenase (3-oxoicosanoyl-CoA) | NAD [peroxisome] + (R)-3-hydroxyicosanoyl-CoA [peroxisome] + 2.44604 prot_F2Z6I5 [cytoplasm] → H+_p+1 [peroxisome] + NADH [peroxisome] + 3-oxoicosanoyl-CoA [peroxisome] | several | - | YALI0E15378g | -
2286: acetyl-CoA C-acyltransferase (stearoyl-CoA) | 3-oxoicosanoyl-CoA [peroxisome] + CoA [peroxisome] + 1.86259 prot_Q05493 [cytoplasm] → acetyl-CoA [peroxisome] + stearoyl-CoA [peroxisome] | several | - | YALI0E18568g | -
124: acyl-CoA oxidase (octadecanoyl-CoA) | oxygen [peroxisome] + stearoyl-CoA [peroxisome] + 1.28613 prot_O74936 [cytoplasm] → hydrogen peroxide [peroxisome] + trans-octadec-2-enoyl-CoA [peroxisome] | several | - | YALI0D24750g | -
2257_EXP_2: 2-enoyl-CoA hydratase (3-hydroxyicosanoyl-CoA) | trans-icos-2-enoyl-CoA [peroxisome] + H2O [peroxisome] + 0.0586375 prot_Q6C203 [cytoplasm] → (R)-3-hydroxyicosanoyl-CoA [peroxisome] | several | - | YALI0F11935g | -
2239_EXP_2: acyl-CoA oxidase (icosanoyl-CoA) | icosanoyl-CoA + oxygen → trans-icos-2-enoyl-CoA + hydrogen peroxide | peroxisome | - | YALI0D27654g | -
2239_EXP_3: acyl-CoA oxidase (icosanoyl-CoA) | icosanoyl-CoA [peroxisome] + oxygen [peroxisome] + 2.40291 prot_F2Z630 [cytoplasm] → trans-icos-2-enoyl-CoA [peroxisome] + hydrogen peroxide [peroxisome] | several | - | YALI0C23859g | -
2258_EXP_2: 2-enoyl-CoA hydratase (3-hydroxydocosanoyl-CoA) | trans-docos-2-enoyl-CoA [peroxisome] + H2O [peroxisome] + 6.48121 prot_Q6C203 [cytoplasm] → (R)-3-hydroxydocosanoyl-CoA [peroxisome] | several | - | YALI0F11935g | -
2240_EXP_2: acyl-CoA oxidase (docosanoyl-CoA) | docosanoyl-CoA + oxygen → trans-docos-2-enoyl-CoA + hydrogen peroxide | peroxisome | - | YALI0D27654g | -
2240_EXP_3: acyl-CoA oxidase (docosanoyl-CoA) | docosanoyl-CoA [peroxisome] + oxygen [peroxisome] + 2.42403 prot_F2Z630 [cytoplasm] → trans-docos-2-enoyl-CoA [peroxisome] + hydrogen peroxide [peroxisome] | several | - | YALI0C23859g | -
2259_EXP_2: 2-enoyl-CoA hydratase (3-hydroxytetracosanoyl-CoA) | trans-tetracos-2-enoyl-CoA [peroxisome] + H2O [peroxisome] + 0.0586375 prot_Q6C203 [cytoplasm] → (R)-3-hydroxytetracosanoyl-CoA [peroxisome] | several | - | YALI0F11935g | -
2241_EXP_2: acyl-CoA oxidase (tetracosanoyl-CoA) | tetracosanoyl-CoA + oxygen → trans-tetracos-2-enoyl-CoA + hydrogen peroxide | peroxisome | - | YALI0D27654g | -
2241_EXP_3: acyl-CoA oxidase (tetracosanoyl-CoA) | tetracosanoyl-CoA [peroxisome] + oxygen [peroxisome] + 2.45445 prot_F2Z630 [cytoplasm] → trans-tetracos-2-enoyl-CoA [peroxisome] + hydrogen peroxide [peroxisome] | several | - | YALI0C23859g | -
2289: acetyl-CoA C-acyltransferase (cis-tetradec-7-enoyl-CoA) | 3-oxo-cis-hexadec-9-enoyl-CoA [peroxisome] + CoA [peroxisome] + 1.86259 prot_Q05493 [cytoplasm] → cis-tetradec-7-enoyl-CoA [peroxisome] + acetyl-CoA [peroxisome] | several | - | YALI0E18568g | -
2243_EXP_1: acyl-CoA oxidase (cis-tetradec-7-enoyl-CoA) | cis-tetradec-7-enoyl-CoA [peroxisome] + oxygen [peroxisome] + 2.54466 prot_O74935 [cytoplasm] → trans-2,cis-7-tetradecadienoyl-CoA [peroxisome] + hydrogen peroxide [peroxisome] | several | - | YALI0F10857g | -
2261: 2-enoyl-CoA hydratase (3-hydroxy-cis-tetradec-7-enoyl-CoA) | trans-2,cis-7-tetradecadienoyl-CoA [peroxisome] + H2O [peroxisome] + 0.375386 prot_F2Z6I5 [cytoplasm] → (R)-3-hydroxy-cis-tetradec-7-enoyl-CoA [peroxisome] | several | - | YALI0E15378g | -
2278: 3-hydroxyacyl-CoA dehydrogenase (3-oxo-cis-tetradec-7-enoyl-CoA) | NAD [peroxisome] + (R)-3-hydroxy-cis-tetradec-7-enoyl-CoA [peroxisome] + 0.375386 prot_F2Z6I5 [cytoplasm] → H+_p+1 [peroxisome] + NADH [peroxisome] + 3-oxo-cis-tetradec-7-enoyl-CoA [peroxisome] | several | - | YALI0E15378g | -
2290: acetyl-CoA C-acyltransferase (cis-dodec-5-enoyl-CoA) | 3-oxo-cis-tetradec-7-enoyl-CoA [peroxisome] + CoA [peroxisome] + 1.86259 prot_Q05493 [cytoplasm] → cis-dodec-5-enoyl-CoA [peroxisome] + acetyl-CoA [peroxisome] | several | - | YALI0E18568g | -
2244_EXP_1: acyl-CoA oxidase (cis-dodec-5-enoyl-CoA) | cis-dodec-5-enoyl-CoA [peroxisome] + oxygen [peroxisome] + 2.54466 prot_O74935 [cytoplasm] → trans-2,cis-5-dodecadienoyl-CoA [peroxisome] + hydrogen peroxide [peroxisome] | several | - | YALI0F10857g | -
2262: 2-enoyl-CoA hydratase (3-hydroxy-cis-dodec-5-enoyl-CoA) | trans-2,cis-5-dodecadienoyl-CoA [peroxisome] + H2O [peroxisome] + 0.375386 prot_F2Z6I5 [cytoplasm] → (R)-3-hydroxy-cis-dodec-5-enoyl-CoA [peroxisome] | several | - | YALI0E15378g | -
2279: 3-hydroxyacyl-CoA dehydrogenase (3-oxo-cis-dodec-5-enoyl-CoA) | NAD [peroxisome] + (R)-3-hydroxy-cis-dodec-5-enoyl-CoA [peroxisome] + 0.375386 prot_F2Z6I5 [cytoplasm] → H+_p+1 [peroxisome] + NADH [peroxisome] + 3-oxo-cis-dodec-5-enoyl-CoA [peroxisome] | several | - | YALI0E15378g | -
2291: acetyl-CoA C-acyltransferase (cis-dec-3-enoyl-CoA) | 3-oxo-cis-dodec-5-enoyl-CoA [peroxisome] + CoA [peroxisome] + 1.86259 prot_Q05493 [cytoplasm] → cis-dec-3-enoyl-CoA [peroxisome] + acetyl-CoA [peroxisome] | several | - | YALI0E18568g | -
2295: delta3,delta2-enoyl-CoA isomerase (cis-dec-3-enoyl-CoA) | cis-dec-3-enoyl-CoA [peroxisome] + 0.00182455 prot_Q6CF43 [cytoplasm] → trans-dec-2-enoyl-CoA [peroxisome] | several | - | YALI0B10406g | -
2296: delta3,delta2-enoyl-CoA isomerase (trans-2,cis-5-dodecadienoyl-CoA) | trans-2,cis-5-dodecadienoyl-CoA [peroxisome] + 0.00182455 prot_Q6CF43 [cytoplasm] → trans-3,cis-5-dodecadienoyl-CoA [peroxisome] | several | - | YALI0B10406g | -
2301: delta(3,5)-delta(2,4)-dienoyl-CoA isomerase (trans-3,cis-5-dodecadienoyl-CoA) | trans-3,cis-5-dodecadienoyl-CoA [peroxisome] + 0.00182455 prot_Q6CF43 [cytoplasm] → trans-2,trans-4-dodecadienoyl-CoA [peroxisome] | several | - | YALI0B10406g | -
2244_EXP_2: acyl-CoA oxidase (cis-dodec-5-enoyl-CoA) | cis-dodec-5-enoyl-CoA + oxygen → trans-2,cis-5-dodecadienoyl-CoA + hydrogen peroxide | peroxisome | - | YALI0D27654g | -
2244_EXP_3: acyl-CoA oxidase (cis-dodec-5-enoyl-CoA) | cis-dodec-5-enoyl-CoA [peroxisome] + oxygen [peroxisome] + 2.53363 prot_F2Z630 [cytoplasm] → trans-2,cis-5-dodecadienoyl-CoA [peroxisome] + hydrogen peroxide [peroxisome] | several | - | YALI0C23859g | -
2243_EXP_2: acyl-CoA oxidase (cis-tetradec-7-enoyl-CoA) | cis-tetradec-7-enoyl-CoA + oxygen → trans-2,cis-7-tetradecadienoyl-CoA + hydrogen peroxide | peroxisome | - | YALI0D27654g | -
2243_EXP_3: acyl-CoA oxidase (cis-tetradec-7-enoyl-CoA) | cis-tetradec-7-enoyl-CoA [peroxisome] + oxygen [peroxisome] + 2.53363 prot_F2Z630 [cytoplasm] → trans-2,cis-7-tetradecadienoyl-CoA [peroxisome] + hydrogen peroxide [peroxisome] | several | - | YALI0C23859g | -
2242_EXP_2: acyl-CoA oxidase (palmitoleoyl-CoA) | palmitoleoyl-CoA + oxygen → trans-2,cis-9-hexadecadienoyl-CoA + hydrogen peroxide | peroxisome | - | YALI0D27654g | -
2242_EXP_3: acyl-CoA oxidase (palmitoleoyl-CoA) | palmitoleoyl-CoA [peroxisome] + oxygen [peroxisome] + 2.37085 prot_F2Z630 [cytoplasm] → trans-2,cis-9-hexadecadienoyl-CoA [peroxisome] + hydrogen peroxide [peroxisome] | several | - | YALI0C23859g | -
2207: fatty-acid--CoA ligase (octadecanoate), peroxisome | CoA [peroxisome] + ATP [peroxisome] + stearate [peroxisome] + 28.6162 prot_Q6C5Q8 [cytoplasm] → stearoyl-CoA [peroxisome] + AMP [peroxisome] + diphosphate [peroxisome] | several | - | YALI0E16016g | -
2208: fatty-acid--CoA ligase (octadecenoate), peroxisome | oleate [peroxisome] + CoA [peroxisome] + ATP [peroxisome] + 26.5543 prot_Q6C5Q8 [cytoplasm] → oleoyl-CoA [peroxisome] + AMP [peroxisome] + diphosphate [peroxisome] | several | - | YALI0E16016g | -
2245_EXP_1: acyl-CoA oxidase (oleoyl-CoA) | oleoyl-CoA [peroxisome] + oxygen [peroxisome] + 2.36514 prot_O74935 [cytoplasm] → trans-2,cis-9-octadecadienoyl-CoA [peroxisome] + hydrogen peroxide [peroxisome] | several | - | YALI0F10857g | -
2263: 2-enoyl-CoA hydratase (3-hydroxy-cis-octadec-9-enoyl-CoA) | trans-2,cis-9-octadecadienoyl-CoA [peroxisome] + H2O [peroxisome] + 0.375386 prot_F2Z6I5 [cytoplasm] → (R)-3-hydroxy-cis-octadec-9-enoyl-CoA [peroxisome] | several | - | YALI0E15378g | -
2280: 3-hydroxyacyl-CoA dehydrogenase (3-oxo-cis-octadec-9-enoyl-CoA) | NAD [peroxisome] + (R)-3-hydroxy-cis-octadec-9-enoyl-CoA [peroxisome] + 0.375386 prot_F2Z6I5 [cytoplasm] → H+_p+1 [peroxisome] + NADH [peroxisome] + 3-oxo-cis-octadec-9-enoyl-CoA [peroxisome] | several | - | YALI0E15378g | -
2292: acetyl-CoA C-acyltransferase (cis-hexadec-7-enoyl-CoA) | 3-oxo-cis-octadec-9-enoyl-CoA [peroxisome] + CoA [peroxisome] + 1.86259 prot_Q05493 [cytoplasm] → cis-hexadec-7-enoyl-CoA [peroxisome] + acetyl-CoA [peroxisome] | several | - | YALI0E18568g | -
2246_EXP_1: acyl-CoA oxidase (cis-hexadec-7-enoyl-CoA) | cis-hexadec-7-enoyl-CoA [peroxisome] + oxygen [peroxisome] + 2.88902 prot_O74935 [cytoplasm] → trans-2,cis-7-hexadecadienoyl-CoA [peroxisome] + hydrogen peroxide [peroxisome] | several | - | YALI0F10857g | -
2264: 2-enoyl-CoA hydratase (3-hydroxy-cis-hexadec-7-enoyl-CoA) | trans-2,cis-7-hexadecadienoyl-CoA [peroxisome] + H2O [peroxisome] + 0.375386 prot_F2Z6I5 [cytoplasm] → (R)-3-hydroxy-cis-hexadec-7-enoyl-CoA [peroxisome] | several | - | YALI0E15378g | -
2281: 3-hydroxyacyl-CoA dehydrogenase (3-oxo-cis-hexadec-7-enoyl-CoA) | NAD [peroxisome] + (R)-3-hydroxy-cis-hexadec-7-enoyl-CoA [peroxisome] + 0.375386 prot_F2Z6I5 [cytoplasm] → H+_p+1 [peroxisome] + NADH [peroxisome] + 3-oxo-cis-hexadec-7-enoyl-CoA [peroxisome] | several | - | YALI0E15378g | -
2293: acetyl-CoA C-acyltransferase (cis-tetradec-5-enoyl-CoA) | 3-oxo-cis-hexadec-7-enoyl-CoA [peroxisome] + CoA [peroxisome] + 1.86259 prot_Q05493 [cytoplasm] → cis-tetradec-5-enoyl-CoA [peroxisome] + acetyl-CoA [peroxisome] | several | - | YALI0E18568g | -
2247_EXP_1: acyl-CoA oxidase (cis-tetradec-5-enoyl-CoA) | cis-tetradec-5-enoyl-CoA [peroxisome] + oxygen [peroxisome] + 2.28537 prot_O74935 [cytoplasm] → trans-2,cis-5-tetradecadienoyl-CoA [peroxisome] + hydrogen peroxide [peroxisome] | several | - | YALI0F10857g | -
2265: 2-enoyl-CoA hydratase (3-hydroxy-cis-tetradec-5-enoyl-CoA) | trans-2,cis-5-tetradecadienoyl-CoA [peroxisome] + H2O [peroxisome] + 0.375386 prot_F2Z6I5 [cytoplasm] → (R)-3-hydroxy-cis-tetradec-5-enoyl-CoA [peroxisome] | several | - | YALI0E15378g | -
2282: 3-hydroxyacyl-CoA dehydrogenase (3-oxo-cis-tetradec-5-enoyl-CoA) | NAD [peroxisome] + (R)-3-hydroxy-cis-tetradec-5-enoyl-CoA [peroxisome] + 0.375386 prot_F2Z6I5 [cytoplasm] → H+_p+1 [peroxisome] + NADH [peroxisome] + 3-oxo-cis-tetradec-5-enoyl-CoA [peroxisome] | several | - | YALI0E15378g | -
2294: acetyl-CoA C-acyltransferase (cis-dodec-3-enoyl-CoA) | 3-oxo-cis-tetradec-5-enoyl-CoA [peroxisome] + CoA [peroxisome] + 1.86259 prot_Q05493 [cytoplasm] → cis-dodec-3-enoyl-CoA [peroxisome] + acetyl-CoA [peroxisome] | several | - | YALI0E18568g | -
2298: delta3,delta2-enoyl-CoA isomerase (cis-dodec-3-enoyl-CoA) | cis-dodec-3-enoyl-CoA [peroxisome] + 0.881071 prot_Q6CF43 [cytoplasm] → trans-dodec-2-enoyl-CoA [peroxisome] | several | - | YALI0B10406g | -
2299: delta3,delta2-enoyl-CoA isomerase (trans-2,cis-5-tetradecadienoyl-CoA) | trans-2,cis-5-tetradecadienoyl-CoA [peroxisome] + 0.00182455 prot_Q6CF43 [cytoplasm] → trans-3,cis-5-tetradecadienoyl-CoA [peroxisome] | several | - | YALI0B10406g | -
2302: delta(3,5)-delta(2,4)-dienoyl-CoA isomerase (trans-3,cis-5-tetradecadienoyl-CoA) | trans-3,cis-5-tetradecadienoyl-CoA [peroxisome] + 0.00182455 prot_Q6CF43 [cytoplasm] → trans-2,trans-4-tetradecadienoyl-CoA [peroxisome] | several | - | YALI0B10406g | -
2247_EXP_2: acyl-CoA oxidase (cis-tetradec-5-enoyl-CoA) | cis-tetradec-5-enoyl-CoA + oxygen → trans-2,cis-5-tetradecadienoyl-CoA + hydrogen peroxide | peroxisome | - | YALI0D27654g | -
2247_EXP_3: acyl-CoA oxidase (cis-tetradec-5-enoyl-CoA) | cis-tetradec-5-enoyl-CoA [peroxisome] + oxygen [peroxisome] + 2.34025 prot_F2Z630 [cytoplasm] → trans-2,cis-5-tetradecadienoyl-CoA [peroxisome] + hydrogen peroxide [peroxisome] | several | - | YALI0C23859g | -
2246_EXP_2: acyl-CoA oxidase (cis-hexadec-7-enoyl-CoA) | cis-hexadec-7-enoyl-CoA + oxygen → trans-2,cis-7-hexadecadienoyl-CoA + hydrogen peroxide | peroxisome | - | YALI0D27654g | -
2246_EXP_3: acyl-CoA oxidase (cis-hexadec-7-enoyl-CoA) | cis-hexadec-7-enoyl-CoA [peroxisome] + oxygen [peroxisome] + 2.90487 prot_F2Z630 [cytoplasm] → trans-2,cis-7-hexadecadienoyl-CoA [peroxisome] + hydrogen peroxide [peroxisome] | several | - | YALI0C23859g | -
2245_EXP_2: acyl-CoA oxidase (oleoyl-CoA) | oleoyl-CoA + oxygen → trans-2,cis-9-octadecadienoyl-CoA + hydrogen peroxide | peroxisome | - | YALI0D27654g | -
2245_EXP_3: acyl-CoA oxidase (oleoyl-CoA) | oleoyl-CoA [peroxisome] + oxygen [peroxisome] + 2.39529 prot_F2Z630 [cytoplasm] → trans-2,cis-9-octadecadienoyl-CoA [peroxisome] + hydrogen peroxide [peroxisome] | several | - | YALI0C23859g | -
2209: fatty-acid--CoA ligase (arachidate), cell envelope | CoA [cell envelope] + arachidate [cell envelope] + ATP [cell envelope] + 0.824184 prot_Q6C8Q3 [cytoplasm] → AMP [cell envelope] + diphosphate [cell envelope] + icosanoyl-CoA [cell envelope] | several | - | YALI0D17864g | -
2210: fatty-acid--CoA ligase (behenate), cell envelope | CoA [cell envelope] + behenate [cell envelope] + ATP [cell envelope] + 0.824184 prot_Q6C8Q3 [cytoplasm] → AMP [cell envelope] + diphosphate [cell envelope] + docosanoyl-CoA [cell envelope] | several | - | YALI0D17864g | -
2211: fatty-acid--CoA ligase (lignoceric acid), cell envelope | CoA [cell envelope] + lignoceric acid [cell envelope] + ATP [cell envelope] + 0.824184 prot_Q6C8Q3 [cytoplasm] → AMP [cell envelope] + diphosphate [cell envelope] + tetracosanoyl-CoA [cell envelope] | several | - | YALI0D17864g | -
2212: fatty-acid--CoA ligase (cerotic acid), cell envelope | CoA [cell envelope] + cerotic acid [cell envelope] + ATP [cell envelope] + 0.824184 prot_Q6C8Q3 [cytoplasm] → AMP [cell envelope] + diphosphate [cell envelope] + hexacosanoyl-CoA [cell envelope] | several | - | YALI0D17864g | -
2213: fatty-acid--CoA ligase (behenate), ER membrane | ATP [endoplasmic reticulum membrane] + behenate [endoplasmic reticulum membrane] + CoA [endoplasmic reticulum membrane] + 0.824184 prot_Q6C8Q3 [cytoplasm] → docosanoyl-CoA [endoplasmic reticulum membrane] + AMP [endoplasmic reticulum membrane] + diphosphate [endoplasmic reticulum membrane] | several | - | YALI0D17864g | -
2214: fatty-acid--CoA ligase (lignoceric acid), ER membrane | ATP [endoplasmic reticulum membrane] + lignoceric acid [endoplasmic reticulum membrane] + CoA [endoplasmic reticulum membrane] + 0.824184 prot_Q6C8Q3 [cytoplasm] → tetracosanoyl-CoA [endoplasmic reticulum membrane] + AMP [endoplasmic reticulum membrane] + diphosphate [endoplasmic reticulum membrane] | several | - | YALI0D17864g | -
2215: fatty-acid--CoA ligase (cerotic acid), ER membrane | ATP [endoplasmic reticulum membrane] + cerotic acid [endoplasmic reticulum membrane] + CoA [endoplasmic reticulum membrane] + 0.824184 prot_Q6C8Q3 [cytoplasm] → hexacosanoyl-CoA [endoplasmic reticulum membrane] + AMP [endoplasmic reticulum membrane] + diphosphate [endoplasmic reticulum membrane] | several | - | YALI0D17864g | -
2216: fatty-acid--CoA ligase (behenate), lipid particle | ATP [lipid particle] + behenate [lipid particle] + CoA [lipid particle] + 0.824184 prot_Q6C8Q3 [cytoplasm] → AMP [lipid particle] + docosanoyl-CoA [lipid particle] + diphosphate [lipid particle] | several | - | YALI0D17864g | -
2217: fatty-acid--CoA ligase (lignoceric acid), lipid particle | ATP [lipid particle] + lignoceric acid [lipid particle] + CoA [lipid particle] + 0.824184 prot_Q6C8Q3 [cytoplasm] → AMP [lipid particle] + tetracosanoyl-CoA [lipid particle] + diphosphate [lipid particle] | several | - | YALI0D17864g | -
2218: fatty-acid--CoA ligase (cerotic acid), lipid particle | ATP [lipid particle] + cerotic acid [lipid particle] + CoA [lipid particle] + 0.824184 prot_Q6C8Q3 [cytoplasm] → AMP [lipid particle] + hexacosanoyl-CoA [lipid particle] + diphosphate [lipid particle] | several | - | YALI0D17864g | -
2238_EXP_1: acyl-CoA oxidase (octanoyl-CoA) | octanoyl-CoA [peroxisome] + oxygen [peroxisome] + 1.12581 prot_O74936 [cytoplasm] → trans-oct-2-enoyl-CoA [peroxisome] + hydrogen peroxide [peroxisome] | several | - | YALI0D24750g | -
2256: 2-enoyl-CoA hydratase (3-hydroxyoctanoyl-CoA) | trans-oct-2-enoyl-CoA [peroxisome] + H2O [peroxisome] + 1.93678 prot_F2Z6I5 [cytoplasm] → (R)-3-hydroxyoctanoyl-CoA [peroxisome] | several | - | YALI0E15378g | -
2273: 3-hydroxyacyl-CoA dehydrogenase (3-oxooctanoyl-CoA) | NAD [peroxisome] + (R)-3-hydroxyoctanoyl-CoA [peroxisome] + 2.12462 prot_F2Z6I5 [cytoplasm] → H+_p+1 [peroxisome] + NADH [peroxisome] + 3-oxooctanoyl-CoA [peroxisome] | several | - | YALI0E15378g | -
2285: acetyl-CoA C-acyltransferase (hexanoyl-CoA) | 3-oxooctanoyl-CoA [peroxisome] + CoA [peroxisome] + 1.86259 prot_Q05493 [cytoplasm] → hexanoyl-CoA [peroxisome] + acetyl-CoA [peroxisome] | several | - | YALI0E18568g | -
2237_EXP_1: acyl-CoA oxidase (hexanoyl-CoA) | hexanoyl-CoA [peroxisome] + oxygen [peroxisome] + 1.07851 prot_O74936 [cytoplasm] → trans-hex-2-enoyl-CoA [peroxisome] + hydrogen peroxide [peroxisome] | several | - | YALI0D24750g | -
2255: 2-enoyl-CoA hydratase (3-hydroxyhexanoyl-CoA) | trans-hex-2-enoyl-CoA [peroxisome] + H2O [peroxisome] + 1.88448 prot_F2Z6I5 [cytoplasm] → (R)-3-hydroxyhexanoyl-CoA [peroxisome] | several | - | YALI0E15378g | -
2272: 3-hydroxyacyl-CoA dehydrogenase (3-oxohexanoyl-CoA) | NAD [peroxisome] + (R)-3-hydroxyhexanoyl-CoA [peroxisome] + 2.76748 prot_F2Z6I5 [cytoplasm] → H+_p+1 [peroxisome] + NADH [peroxisome] + 3-oxohexanoyl-CoA [peroxisome] | several | - | YALI0E15378g | -
2284: acetyl-CoA C-acyltransferase (butanoyl-CoA) | 3-oxohexanoyl-CoA [peroxisome] + CoA [peroxisome] + 1.86259 prot_Q05493 [cytoplasm] → butanoyl-CoA [peroxisome] + acetyl-CoA [peroxisome] | several | - | YALI0E18568g | -
2236_EXP_1: acyl-CoA oxidase (butanoyl-CoA) | butanoyl-CoA [peroxisome] + oxygen [peroxisome] + 1.03391 prot_O74936 [cytoplasm] → trans-but-2-enoyl-CoA [peroxisome] + hydrogen peroxide [peroxisome] | several | - | YALI0D24750g | -
2254: 2-enoyl-CoA hydratase (3-hydroxybutanoyl-CoA) | trans-but-2-enoyl-CoA [peroxisome] + H2O [peroxisome] + 1.53565 prot_F2Z6I5 [cytoplasm] → (R)-3-hydroxybutanoyl-CoA [peroxisome] | several | - | YALI0E15378g | -
2271: 3-hydroxyacyl-CoA dehydrogenase (3-oxobutanoyl-CoA) | NAD [peroxisome] + (R)-3-hydroxybutanoyl-CoA [peroxisome] + 2.11097 prot_F2Z6I5 [cytoplasm] → H+_p+1 [peroxisome] + NADH [peroxisome] + acetoacetyl-CoA [peroxisome] | several | - | YALI0E15378g | -
2283: acetyl-CoA C-acyltransferase (acetyl-CoA) | acetoacetyl-CoA [peroxisome] + CoA [peroxisome] + 0.808164 prot_Q05493 [cytoplasm] → 2 acetyl-CoA [peroxisome] | several | - | YALI0E18568g | -
2236_EXP_2: acyl-CoA oxidase (butanoyl-CoA) | butanoyl-CoA + oxygen → trans-but-2-enoyl-CoA + hydrogen peroxide | peroxisome | - | YALI0D27654g | -
2236_EXP_3: acyl-CoA oxidase (butanoyl-CoA) | butanoyl-CoA [peroxisome] + oxygen [peroxisome] + 2.17278 prot_F2Z630 [cytoplasm] → trans-but-2-enoyl-CoA [peroxisome] + hydrogen peroxide [peroxisome] | several | - | YALI0C23859g | -
2237_EXP_2: acyl-CoA oxidase (hexanoyl-CoA) | hexanoyl-CoA + oxygen → trans-hex-2-enoyl-CoA + hydrogen peroxide | peroxisome | - | YALI0D27654g | -
2237_EXP_3: acyl-CoA oxidase (hexanoyl-CoA) | hexanoyl-CoA [peroxisome] + oxygen [peroxisome] + 2.19518 prot_F2Z630 [cytoplasm] → trans-hex-2-enoyl-CoA [peroxisome] + hydrogen peroxide [peroxisome] | several | - | YALI0C23859g | -
2238_EXP_2: acyl-CoA oxidase (octanoyl-CoA) | octanoyl-CoA + oxygen → trans-oct-2-enoyl-CoA + hydrogen peroxide | peroxisome | - | YALI0D27654g | -
2238_EXP_3: acyl-CoA oxidase (octanoyl-CoA) | octanoyl-CoA [peroxisome] + oxygen [peroxisome] + 2.23341 prot_F2Z630 [cytoplasm] → trans-oct-2-enoyl-CoA [peroxisome] + hydrogen peroxide [peroxisome] | several | - | YALI0C23859g | -
yli0052: glutaryl-CoA dehydrogenase | glutaryl-CoA [mitochondrion] + FAD [mitochondrion] + 0.954209 prot_Q6C0L1 [cytoplasm] → crotonoyl-CoA [mitochondrion] + CO2 [mitochondrion] + FADH2 [mitochondrion] | several | - | YALI0F23749g | -